methylerythritol phosphate pathway II in an organism or community that the file does not name
Subsystem of akk_GCF_018847155.1 (Zhangjyfree/fast-mic-manuscript), a genome-scale metabolic model of an organism or community that the file does not name. It holds 14 reactions and 6 genes.

1. CTP: 2-C-Methyl-D-erythritol 4-phosphate cytidylyltransferase (rxn03907_c0), EC 2.7.7.60
   CTP + 2-C-methyl-D-erythritol4-phosphate <=> PPi + 4--cytidine5-diphospho-2-C-methyl-D-erythritol  (cytosol)

2. ATP:4-(Cytidine 5'-diphospho)-2-C-methyl-D-erythritol 2-phosphotransferase (rxn03908_c0), EC 2.7.1.148
   ATP + 4--cytidine5-diphospho-2-C-methyl-D-erythritol => H+ + ADP + 2-phospho-4--cytidine5-diphospho-2-C-methyl-D-erythritol  (cytosol)

3. 2-Phospho-4-(cytidine 5'-diphospho)-2-C-methyl-D-erythritol CMP-lyase (cyclizing) (rxn03910_c0), EC 4.6.1.12
   2-phospho-4--cytidine5-diphospho-2-C-methyl-D-erythritol => CMP + 2-C-methyl-D-erythritol2-4-cyclodiphosphate  (cytosol)
   Genes: NZ_CP072024_1_465

4. (E)-4-hydroxy-3-methylbut-2-en-1-yl-diphosphate:protein-disulfide (rxn06991_c0), EC 1.17.7.1
   2-C-methyl-D-erythritol2-4-cyclodiphosphate + Protein dithiol => H2O + 1-Hydroxy-2-methyl-2-butenyl 4-diphosphate + Protein disulfide  (cytosol)
   Genes: NZ_CP072024_1_1561

5. isopentenyl-diphosphate:NAD(P)+ oxidoreductase (rxn04113_c0), EC 1.17.7.4
   H+ + NADPH + 1-Hydroxy-2-methyl-2-butenyl 4-diphosphate => H2O + NADP + Isopentenyldiphosphate  (cytosol)
   Genes: NZ_CP072024_1_1831

6. Isopentenyl-diphosphate delta3-delta2-isomerase (rxn00830_c0), EC 5.3.3.2
   Isopentenyldiphosphate <=> DMAPP  (cytosol)

7. 1-hydroxy-2-methyl-2-(E)-butenyl 4-diphosphate reductase (dmpp) (rxn08352_c0), EC 1.17.7.4
   H2O + NAD + DMAPP => H+ + NADH + 1-Hydroxy-2-methyl-2-butenyl 4-diphosphate  (cytosol)
   Genes: NZ_CP072024_1_1831

8. dimethyallyl diphosphate:NADP+ oxidoreductase (rxn04996_c0), EC 1.17.7.4
   H+ + NADPH + 1-Hydroxy-2-methyl-2-butenyl 4-diphosphate => H2O + NADP + DMAPP  (cytosol)
   Genes: NZ_CP072024_1_1831

9. isopentenyl-diphosphate:NAD+ oxidoreductase (rxn08756_c0), EC 1.17.7.4
   H+ + NADH + 1-Hydroxy-2-methyl-2-butenyl 4-diphosphate => H2O + NAD + Isopentenyldiphosphate  (cytosol)
   Genes: NZ_CP072024_1_1831

10. (E)-4-hydroxy-3-methylbut-2-enyl-diphosphate synthase (rxn26477_c0), EC 1.17.7.3
   2 H+ + 2-C-methyl-D-erythritol2-4-cyclodiphosphate + 2 Reducedferredoxin => H2O + 1-Hydroxy-2-methyl-2-butenyl 4-diphosphate + 2 Oxidizedferredoxin  (cytosol)
   Genes: NZ_CP072024_1_1561

11. 1-Deoxy-D-xylulose-5-phosphate pyruvate-lyase (carboxylating) (rxn03909_c0), EC 2.2.1.7
   H+ + Pyruvate + Glyceraldehyde3-phosphate => CO2 + 1-deoxy-D-xylulose5-phosphate  (cytosol)
   Genes: NZ_CP072024_1_1477

12. 1-Deoxy-D-xylulose-5-phosphate isomeroreductase (rxn03958_c0), EC 1.1.1.267
   NADP + 2-C-methyl-D-erythritol4-phosphate <=> H+ + NADPH + 1-deoxy-D-xylulose5-phosphate  (cytosol)
   Genes: NZ_CP072024_1_1913

13. dTDP-4-amino-4,6-dideoxy-D-glucose acetyltransferase (rxn11409_c0), EC 4.6.1.12
   Acetyl-CoA + dTDP-4-amino-4,6-dideoxy-D-galactose => H+ + CoA + dTDP-4-acetamido-4,6-dideoxy-D-galactose  (cytosol)
   Genes: NZ_CP072024_1_1687 or NZ_CP072024_1_465

14. Isopentenyl phosphate isomerase (rxn13773_c0), EC 5.3.3.2
   Isopentenyl phosphate <=> DMAP  (cytosol)

Genes: NZ_CP072024_1_1477, NZ_CP072024_1_465, NZ_CP072024_1_1913, NZ_CP072024_1_1831, NZ_CP072024_1_1561, NZ_CP072024_1_1687